One subsystem of AGORA2 Klebsiella pneumoniae 1191100241, a genome-scale metabolic model of Klebsiella pneumoniae 1191100241, version 2.01: 15 reactions and 28 genes.
Reactions are grouped by the subsystem they have in other AGORA2 strains.

- 6-Phospho-D-galactose ⇌ D-Tagatose 6-phosphate in the cytoplasm. galactose-6-phosphate isomerase (EC 5.3.1.26), encoded by ISC_RS0122600 or WP_002888357.1.
- Galactitol 1-phosphate + NAD+ ⇌ H+ + NADH + D-Tagatose 6-phosphate in the cytoplasm. Galactitol-1-phosphate dehydrogenase (EC 1.1.1.251), encoded by ISC_RS0113550 or WP_004149917.1 or ISC_RS0113550 or WP_004149917.1.
- D-Galactonate → 2-Dehydro-3-deoxy-D-galactonate + H2O in the cytoplasm. galactonate dehydratase (EC 4.2.1.6), encoded by ISC_RS0123000 or ISC_RS0123000.
- 2-Dehydro-3-deoxy-D-galactonate + ATP → 2-Dehydro-3-deoxy-D-galactonate 6-phosphate + ADP + H+ in the cytoplasm. 2-dehydro-3-deoxygalactonokinase (EC 2.7.1.58), encoded by ISC_RS0123010 or ISC_RS0118235.
- 2-Dehydro-3-deoxy-D-galactonate 6-phosphate ⇌ Glyceraldehyde 3-phosphate + Pyruvate in the cytoplasm. 2-dehydro-3-deoxy-6-phosphogalactonate aldolase (EC 4.1.2.21), encoded by ISC_RS0118230 or ISC_RS0123005 or ISC_RS0114730.
- D-Tagatose 1,6-biphosphate ⇌ Dihydroxyacetone phosphate + Glyceraldehyde 3-phosphate in the cytoplasm. Tagatose-bisphosphate aldolase (EC 4.1.2.40), encoded by ISC_RS0121160.
- Galactitol 1-phosphate + NAD+ ⇌ L-Tagatose 6-phosphate + NADH in the cytoplasm. galactitol-1-phosphate:NAD+ oxidoreductase, encoded by ISC_RS0113550 or WP_004149917.1.
- 3-Ketolactose + H2O ⇌ 3-Keto-beta-D-galactose + beta D-glucose in the cytoplasm. 3-Ketolactose galactohydrolase, encoded by ISC_RS0106150 or ISC_RS0112835 or WP_002892001.1 or ISC_RS0128660 or WP_019725355.1 or ISC_RS0118640.
- H2O + Lactose → D-Galactose + D-glucose in the cytoplasm. b-galactosidase (EC 3.2.1.23), encoded by ISC_RS0106150 or ISC_RS0112835 or ISC_RS0118640 or WP_002892001.1 or WP_019725355.1 or ISC_RS0128660 or ISC_RS0106150 or ISC_RS0112835 or WP_002892001.1 or ISC_RS0128660 or WP_019725355.1 or ISC_RS0118640.
- ATP + D-Galactose → ADP + D-galactopyranose 1-phosphate + H+ in the cytoplasm. Galactokinase (EC 2.7.1.6), encoded by WP_002895144.1 or ISC_RS0116745.
- D-galactopyranose 1-phosphate + H+ + UTP ⇌ Diphosphate + UDP-D-galactose(2-) in the cytoplasm. Galactose-1-Phosphate Uridylyltransferase (EC 2.7.7.10, 2.7.7.64), encoded by WP_002895147.1 or ISC_RS0116740.
- UDPglucose ⇌ UDP-D-galactose(2-) in the cytoplasm. UDPglucose 4-Epimerase (EC 5.1.3.2), encoded by WP_002895150.1 or ISC_RS0116735.
- D-galactopyranose 1-phosphate + UDPglucose ⇌ D-Glucose 1-phosphate + UDP-D-galactose(2-) in the cytoplasm. UDPglucose-Hexose-1-Phosphate Uridylyltransferase (EC 2.7.7.12), no gene assigned.
- D-Glucose 1-phosphate + H+ + UTP ⇌ Diphosphate + UDPglucose in the cytoplasm. UTP-Glucose-1-Phosphate Uridylyltransferase (EC 2.7.7.9), encoded by WP_002910105.1 or ISC_RS0113210 or WP_019725214.1 or ISC_RS0110125.
- 1,4-Lactone + H2O ⇌ 4-Hydroxyacid + H+ in the cytoplasm. 1,4-Lactone hydroxyacylhydrolase, encoded by WP_002889433.1.

Subsystem: Galactose metabolism